# Biosynthesis of amino acids - Chlamydia trachomatis L2b/Ams5
KEGG pathway ctlz01230
Organism: Chlamydia trachomatis L2b/Ams5 (Prokaryotes > Bacteria > Chlamydiota > Chlamydia)
The steps and any description are KEGG's general ones. This genome's genes are matched to them by orthology.
Class: Pathway map

Shikimate pathway, phosphoenolpyruvate + erythrose-4P => chorismate (module M00022, complete in this genome)
(1) Phosphoenolpyruvate + D-Erythrose 4-phosphate => 2-Dehydro-3-deoxy-D-arabino-heptonate 7-phosphate. Phosphoenolpyruvate + D-Erythrose 4-phosphate + H2O <=> 2-Dehydro-3-deoxy-D-arabino-heptonate 7-phosphate + Orthophosphate (R01826, EC 2.5.1.54). Catalysed by 3-deoxy-7-phosphoheptulonate synthase: L2BAMS5_00396.
(2) 2-Dehydro-3-deoxy-D-arabino-heptonate 7-phosphate => 3-Dehydroquinate. 2-Dehydro-3-deoxy-D-arabino-heptonate 7-phosphate <=> 3-Dehydroquinate + Orthophosphate (R03083, EC 4.2.3.4). Catalysed by 3-dehydroquinate synthase: L2BAMS5_00383.
(3) 3-Dehydroquinate => 3-Dehydroshikimate. 3-Dehydroquinate <=> 3-Dehydroshikimate + H2O (R03084, EC 4.2.1.10). Catalysed by 3-dehydroquinate dehydratase / shikimate dehydrogenase: L2BAMS5_00384.
(4) 3-Dehydroshikimate => Shikimate. Shikimate + NADP+ <=> 3-Dehydroshikimate + NADPH + H+ (R02413, EC 1.1.1.25). Catalysed by 3-dehydroquinate dehydratase / shikimate dehydrogenase: L2BAMS5_00384.
(5) Shikimate => Shikimate 3-phosphate. ATP + Shikimate <=> ADP + Shikimate 3-phosphate (R02412, EC 2.7.1.71). Catalysed by shikimate kinase: L2BAMS5_00381.
(6) Shikimate 3-phosphate => 5-O-(1-Carboxyvinyl)-3-phosphoshikimate. Phosphoenolpyruvate + Shikimate 3-phosphate <=> Orthophosphate + 5-O-(1-Carboxyvinyl)-3-phosphoshikimate (R03460, EC 2.5.1.19). Catalysed by 3-phosphoshikimate 1-carboxyvinyltransferase: L2BAMS5_00380.
(7) 5-O-(1-Carboxyvinyl)-3-phosphoshikimate => Chorismate. 5-O-(1-Carboxyvinyl)-3-phosphoshikimate <=> Chorismate + Orthophosphate (R01714, EC 4.2.3.5). Catalysed by chorismate synthase: L2BAMS5_00382.

Glycolysis, core module involving three-carbon compounds (module M00002, complete in this genome)
(1) Glycerone phosphate <=> D-Glyceraldehyde 3-phosphate. D-Glyceraldehyde 3-phosphate <=> Glycerone phosphate (R01015, EC 5.3.1.1). Catalysed by triosephosphate isomerase (TIM): L2BAMS5_00338.
(2) D-Glyceraldehyde 3-phosphate <=> 3-Phospho-D-glyceroyl phosphate. D-Glyceraldehyde 3-phosphate + Orthophosphate + NAD+ <=> 3-Phospho-D-glyceroyl phosphate + NADH + H+ (R01061, EC 1.2.1.12). Catalysed by glyceraldehyde 3-phosphate dehydrogenase (phosphorylating): L2BAMS5_00532.
(3) 3-Phospho-D-glyceroyl phosphate <=> 3-Phospho-D-glycerate. ATP + 3-Phospho-D-glycerate <=> ADP + 3-Phospho-D-glyceroyl phosphate (R01512, EC 2.7.2.3). Catalysed by phosphoglycerate kinase: L2BAMS5_00733.
(4) 3-Phospho-D-glycerate <=> 2-Phospho-D-glycerate. 2-Phospho-D-glycerate <=> 3-Phospho-D-glycerate (R01518, EC 5.4.2.11). Catalysed by 2,3-bisphosphoglycerate-dependent phosphoglycerate mutase: L2BAMS5_00763.
(5) 2-Phospho-D-glycerate <=> Phosphoenolpyruvate. 2-Phospho-D-glycerate <=> Phosphoenolpyruvate + H2O (R00658, EC 4.2.1.11). Catalysed by enolase 1/2/3: L2BAMS5_00615.
(6) Phosphoenolpyruvate => Pyruvate. ATP + Pyruvate <=> ADP + Phosphoenolpyruvate (R00200, EC 2.7.1.40). Catalysed by pyruvate kinase: L2BAMS5_00343.

Pentose phosphate pathway, non-oxidative phase, fructose-6P => ribose-5P (module M00007, complete in this genome)
(1) D-Fructose 6-phosphate + D-Glyceraldehyde 3-phosphate <=> D-Erythrose 4-phosphate + D-Xylulose 5-phosphate (R01067, EC 2.2.1.1). Catalysed by transketolase: L2BAMS5_00798.
(2) D-Erythrose 4-phosphate + D-Fructose 6-phosphate <=> Sedoheptulose 7-phosphate + D-Glyceraldehyde 3-phosphate. Sedoheptulose 7-phosphate + D-Glyceraldehyde 3-phosphate <=> D-Erythrose 4-phosphate + D-Fructose 6-phosphate (R08575, EC 2.2.1.2). Catalysed by transaldolase: L2BAMS5_00319.
(3) Sedoheptulose 7-phosphate + D-Glyceraldehyde 3-phosphate <=> D-Ribose 5-phosphate + D-Xylulose 5-phosphate (R01641, EC 2.2.1.1). Catalysed by transketolase: L2BAMS5_00798.
(4) D-Xylulose 5-phosphate <=> D-Ribulose 5-phosphate. D-Ribulose 5-phosphate <=> D-Xylulose 5-phosphate (R01529, EC 5.1.3.1). Catalysed by ribulose-phosphate 3-epimerase: L2BAMS5_00123.
(5) D-Ribulose 5-phosphate <=> D-Ribose 5-phosphate. D-Ribose 5-phosphate <=> D-Ribulose 5-phosphate (R01056, EC 5.3.1.6). Catalysed by ribose 5-phosphate isomerase A: L2BAMS5_00217.

Lysine biosynthesis, DAP aminotransferase pathway, aspartate => lysine (module M00527, partly present)
(1) L-Aspartate => 4-Phospho-L-aspartate. ATP + L-Aspartate <=> ADP + 4-Phospho-L-aspartate (R00480, EC 2.7.2.4). Catalysed by aspartate kinase: L2BAMS5_00376.
(2) 4-Phospho-L-aspartate => L-Aspartate 4-semialdehyde. L-Aspartate 4-semialdehyde + Orthophosphate + NADP+ <=> 4-Phospho-L-aspartate + NADPH + H+ (R02291, EC 1.2.1.11). Catalysed by aspartate-semialdehyde dehydrogenase: L2BAMS5_00377.
(3) L-Aspartate 4-semialdehyde => (2S,4S)-4-Hydroxy-2,3,4,5-tetrahydrodipicolinate. L-Aspartate 4-semialdehyde + Pyruvate <=> (2S,4S)-4-Hydroxy-2,3,4,5-tetrahydrodipicolinate + H2O (R10147, EC 4.3.3.7). Catalysed by 4-hydroxy-tetrahydrodipicolinate synthase: L2BAMS5_00375.
(4) (2S,4S)-4-Hydroxy-2,3,4,5-tetrahydrodipicolinate => 2,3,4,5-Tetrahydrodipicolinate. 2,3,4,5-Tetrahydrodipicolinate + NAD+ + H2O <=> (2S,4S)-4-Hydroxy-2,3,4,5-tetrahydrodipicolinate + NADH + H+ (R04198, EC 1.17.1.8). Catalysed by 4-hydroxy-tetrahydrodipicolinate reductase: L2BAMS5_00378. Alternatively: 2,3,4,5-Tetrahydrodipicolinate + NADP+ + H2O <=> (2S,4S)-4-Hydroxy-2,3,4,5-tetrahydrodipicolinate + NADPH + H+ (R04199, EC 1.17.1.8). Catalysed by 4-hydroxy-tetrahydrodipicolinate reductase: L2BAMS5_00378.
(5) 2,3,4,5-Tetrahydrodipicolinate => LL-2,6-Diaminoheptanedioate. LL-2,6-Diaminoheptanedioate + 2-Oxoglutarate <=> 2,3,4,5-Tetrahydrodipicolinate + L-Glutamate + H2O (R07613, EC 2.6.1.83). Catalysed by LL-diaminopimelate aminotransferase: L2BAMS5_00405.
(6) LL-2,6-Diaminoheptanedioate <=> meso-2,6-Diaminoheptanedioate (R02735, EC 5.1.1.7). Catalysed by diaminopimelate epimerase: L2BAMS5_00449.
(7) meso-2,6-Diaminoheptanedioate => L-Lysine. Reaction R00451. No gene is listed for this step.

Further reactions
  Indoleglycerol phosphate => L-Tryptophan. L-Serine + Indoleglycerol phosphate <=> L-Tryptophan + D-Glyceraldehyde 3-phosphate + H2O (R02722, EC 4.2.1.20). Catalysed by tryptophan synthase alpha chain: L2BAMS5_00172; tryptophan synthase beta chain: L2BAMS5_00171.
  D-Fructose 6-phosphate <=> D-Fructose 1,6-bisphosphate. ATP + D-Fructose 6-phosphate <=> ADP + D-Fructose 1,6-bisphosphate (R00756, EC 2.7.1.11). Catalysed by 6-phosphofructokinase 1: L2BAMS5_00207.
  D-Fructose 1,6-bisphosphate <=> D-Glyceraldehyde 3-phosphate. D-Fructose 1,6-bisphosphate <=> Glycerone phosphate + D-Glyceraldehyde 3-phosphate (R01068, EC 4.1.2.13). Catalysed by fructose-bisphosphate aldolase, class I: L2BAMS5_00219.
  Phenylpyruvate => L-Phenylalanine. L-Phenylalanine + 2-Oxoglutarate <=> Phenylpyruvate + L-Glutamate (R00694, EC 2.6.1.1). Catalysed by aspartate aminotransferase: L2BAMS5_00670.
  3-(4-Hydroxyphenyl)pyruvate => L-Tyrosine. L-Tyrosine + 2-Oxoglutarate <=> 3-(4-Hydroxyphenyl)pyruvate + L-Glutamate (R00734, EC 2.6.1.1). Catalysed by aspartate aminotransferase: L2BAMS5_00670.
  L-Aspartate <=> Oxaloacetate. L-Aspartate + 2-Oxoglutarate <=> Oxaloacetate + L-Glutamate (R00355, EC 2.6.1.1). Catalysed by aspartate aminotransferase: L2BAMS5_00670.
  Glycine <=> L-Serine. 5,10-Methylenetetrahydrofolate + Glycine + H2O <=> Tetrahydrofolate + L-Serine (R00945, EC 2.1.2.1). Catalysed by glycine hydroxymethyltransferase: L2BAMS5_00451.

Modules complete in this genome
  Shikimate pathway, phosphoenolpyruvate + erythrose-4P => chorismate (M00022)
  Glycolysis, core module involving three-carbon compounds (M00002)
  Pentose phosphate pathway, non-oxidative phase, fructose-6P => ribose-5P (M00007)
